Terpenoid backbone biosynthesis in Acetivibrio thermocellus DSM 1313
Subsystem of Clostridium_thermocellum_DSM_1313_SEED_model (marcelo-nd/bacarena_DF), a genome-scale metabolic model of Acetivibrio thermocellus DSM 1313. It holds 13 reactions and 10 genes.
The model file names no subsystems; reactions are grouped by the subsystem or pathway that their identifiers have in BiGG, VMH, KEGG or MetaCyc, so a group may be only a fragment of its pathway.

1. dimethyallyl diphosphate:NADP+ oxidoreductase, EC 1.17.1.2
   NADPH + H+ + 1-Hydroxy-2-methyl-2-butenyl 4-diphosphate => H2O + NADP + DMAPP  (cytosol_0)
   Genes: fig|637887.3.peg.1637

2. Dimethylallyl-diphosphate:isopentenyl-diphosphate, EC 2.5.1.1
   Isopentenyldiphosphate + DMAPP => PPi + H+ + Geranyldiphosphate  (cytosol_0)
   Genes: fig|637887.3.peg.1513 and unknown genes

3. Geranyl-diphosphate:isopentenyl-diphosphate geranyltrans-transferase, EC 2.5.1.10
   Isopentenyldiphosphate + Geranyldiphosphate => PPi + H+ + Farnesyldiphosphate  (cytosol_0)
   Genes: (fig|637887.3.peg.1513 and unknown genes or fig|637887.3.peg.1513

4. trans trans Farnesyl diphosphate isopentenyl diphosphate farnesyltranstransferase, EC 2.5.1.29
   Isopentenyldiphosphate + Farnesyldiphosphate => PPi + H+ + Geranylgeranyl diphosphate  (cytosol_0)
   Genes: fig|637887.3.peg.1826 or fig|637887.3.peg.1827

5. Undecaprenyl diphosphate synthase, EC 2.5.1.31
   8 Isopentenyldiphosphate + Farnesyldiphosphate <=> 8 PPi + 8 H+ + Bactoprenyl diphosphate  (cytosol_0)
   Genes: fig|637887.3.peg.1330

6. 1-Deoxy-D-xylulose-5-phosphate isomeroreductase, EC 1.1.1.267
   NADP + 2-C-methyl-D-erythritol4-phosphate <=> NADPH + H+ + 1-deoxy-D-xylulose5-phosphate  (cytosol_0)
   Genes: fig|637887.3.peg.1332

7. 1-hydroxy-2-methyl-2-(E)-butenyl 4-diphosphate reductase (dmpp), EC 1.17.1.2
   NADH + H+ + 1-Hydroxy-2-methyl-2-butenyl 4-diphosphate => H2O + NAD + DMAPP  (cytosol_0)
   Genes: fig|637887.3.peg.1637

8. ATP:(R)-mevalonate 5-phosphotransferase, EC 2.7.1.36
   ATP + Mevalonic acid <=> ADP + H+ + 5-phosphomevalonate  (cytosol_0)
   Genes: fig|637887.3.peg.1991

9. isopentenyl diphosphate NAD oxidoreductase, EC 1.17.1.2
   NADH + H+ + 1-Hydroxy-2-methyl-2-butenyl 4-diphosphate => H2O + NAD + Isopentenyldiphosphate  (cytosol_0)
   Genes: fig|637887.3.peg.1637

10. CTP: 2-C-Methyl-D-erythritol 4-phosphate cytidylyltransferase, EC 2.7.7.60
   CTP + 2-C-methyl-D-erythritol4-phosphate <=> PPi + 4--cytidine5-diphospho-2-C-methyl-D-erythritol  (cytosol_0)
   Genes: fig|637887.3.peg.531

11. ATP 4 Cytidine 5 diphospho 2 C methyl D erythritol 2 phosphotransferase, EC 2.7.1.148
   ATP + 4--cytidine5-diphospho-2-C-methyl-D-erythritol <=> ADP + H+ + 2-phospho-4--cytidine5-diphospho-2-C-methyl-D-erythritol  (cytosol_0)
   Genes: fig|637887.3.peg.35

12. 2 Phospho 4 cytidine 5 diphospho 2 C methyl D erythritol CMP lyase cyclizing, EC 4.6.1.12
   2-phospho-4--cytidine5-diphospho-2-C-methyl-D-erythritol <=> CMP + 2-C-methyl-D-erythritol2-4-cyclodiphosphate  (cytosol_0)
   Genes: fig|637887.3.peg.536

13. isopentenyl-diphosphate:NAD(P)+ oxidoreductase, EC 1.17.1.2
   NADPH + H+ + 1-Hydroxy-2-methyl-2-butenyl 4-diphosphate => H2O + NADP + Isopentenyldiphosphate  (cytosol_0)
   Genes: fig|637887.3.peg.1637

Genes: fig|637887.3.peg.1637, fig|637887.3.peg.1826, fig|637887.3.peg.1827, fig|637887.3.peg.1332, fig|637887.3.peg.536, fig|637887.3.peg.35, fig|637887.3.peg.1991, fig|637887.3.peg.531, fig|637887.3.peg.1513, fig|637887.3.peg.1330